Magnetospirillum_magneticum_AMB-1_SEED_model (yw595/SEED): n-Phenylalkanoic acid degradation
Organism: Paramagnetospirillum magneticum
8 reactions and 10 genes.

1. Palmitate:CoA ligase (AMP-forming) (rxn00947), EC 6.2.1.3
   ATP + CoA + H+ + Palmitate → PPi + AMP + Palmitoyl-CoA  (cytosol)
   Genes: (peg.2299) or (peg.2512) or (peg.2654) or (peg.3226) or (peg.3231)

2. myristoyl-CoA:acetylCoA C-myristoyltransferase (rxn02804), EC 2.3.1.16
   Acetyl-CoA + Myristoyl-CoA ⇌ CoA + 3-Oxopalmitoyl-CoA  (cytosol)
   Genes: peg.788

3. Hexanoyl-CoA:acetyl-CoA C-acyltransferase (rxn03248), EC 2.3.1.16
   Acetyl-CoA + Hexanoyl-CoA ⇌ CoA + 3-Oxooctanoyl-CoA  (cytosol)
   Genes: peg.788

4. Acetyl-CoA:acetyl-CoA C-acetyltransferase (rxn00874), EC 2.3.1.9
   Acetyl-CoA + Butyryl-CoA ⇌ CoA + 3-Oxohexanoyl-CoA  (cytosol)
   Genes: (peg.2294) or (peg.2442) or (peg.2671) or (peg.3240) or (peg.788)

5. Decanoyl-CoA:acetyl-CoA C-acyltransferase (rxn03243), EC 2.3.1.16
   Acetyl-CoA + Decanoyl-CoA ⇌ CoA + 3-Oxododecanoyl-CoA  (cytosol)
   Genes: peg.788

6. Lauroyl-CoA:acetyl-CoA C-acyltransferase (rxn06510), EC 2.3.1.16
   Acetyl-CoA + Lauroyl-CoA ⇌ CoA + 3-Oxotetradecanoyl-CoA  (cytosol)
   Genes: peg.788

7. Acetyl-CoA:acetyl-CoA C-acetyltransferase (rxn00178), EC 2.3.1.9
   2 Acetyl-CoA ⇌ CoA + Acetoacetyl-CoA  (cytosol)
   Genes: (peg.2294) or (peg.2442) or (peg.2671) or (peg.3240) or (peg.788)

8. Octanoyl-CoA:acetyl-CoA C-acyltransferase (rxn02680), EC 2.3.1.16
   Acetyl-CoA + Octanoyl-CoA ⇌ CoA + 3-Oxodecanoyl-CoA  (cytosol)
   Genes: peg.788

Genes: peg.2299, peg.2512, peg.2654, peg.3226, peg.3231, peg.788, peg.2294, peg.2442, peg.2671, peg.3240